One subsystem of GCA_003697165.2 (dienerlab/2026_strain_course), a genome-scale metabolic model of an organism or community that the file does not name: 5 reactions and 6 genes.

reaction | equation | compartment | EC | gene rule | PMID
ATP:carbamate phosphotransferase | CO2 + NH3 + ATP <-> 2 H+ + ADP + Carbamoylphosphate | cytosol | 2.7.2.2 | CP033092_2_3280 or CP033092_2_3461 or CP033092_2_4462 or CP033092_2_923 | -
ATP:carbamate phosphotransferase | ATP + Carbamate <-> ADP + Carbamoylphosphate | cytosol | 2.7.2.2 | CP033092_2_3280 or CP033092_2_3461 or CP033092_2_4462 or CP033092_2_923 | -
Carbamoyl-phosphate:L-ornithine carbamoyltransferase | Carbamoylphosphate + Ornithine -> Phosphate + H+ + Citrulline | cytosol | 2.1.3.3 | CP033092_2_3938 | -
L-Arginine iminohydrolase | H2O + L-Arginine -> NH3 + Citrulline | cytosol | 3.5.3.6 | - | -
carbamate hydro-lyase | 2 H+ + Carbamate <-> CO2 + NH3 | cytosol | 3.5.1.110 | CP033092_2_2864 | -

Subsystem: ARGDEGRAD-PWY2